Propanoate metabolism in an organism or community that the file does not name
Subsystem of Pseudomonas_SEED_model (Waschina/gapseqEval), a genome-scale metabolic model of an organism or community that the file does not name. It holds 12 reactions and 16 genes.
The model file names no subsystems; reactions are grouped by the subsystem or pathway that their identifiers have in BiGG, VMH, KEGG or MetaCyc, so a group may be only a fragment of its pathway.

reaction | equation | compartment | EC | gene rule | PMID
rxn00289_c0: 2S 3R 3 hydroxybutane 1 2 3 tricarboxylate pyruvate lyase succinate forming | Methylisocitrate ⇌ Pyruvate + Succinate | cytosol_0 | 4.1.3.30 | 6666666.524384.peg.845 | -
rxn00258_c0: Malonyl CoA pyruvate carboxytransferase | Pyruvate + Malonyl-CoA ⇌ Acetyl-CoA + Oxaloacetate | cytosol_0 | 2.1.3.1 | 6666666.524384.peg.426 | -
rxn00678_c0: (S)-2-Methyl-3-oxopropanoyl-CoA:pyruvate carboxyltransferase | Pyruvate + D-methylmalonyl-CoA ⇌ Oxaloacetate + Propionyl-CoA | cytosol_0 | 2.1.3.1 | 6666666.524384.peg.426 | -
rxn00679_c0: propanoyl CoA oxaloacetate C propanoyltransferase thioester hydrolysing 1 carboxyethyl forming | H2O + Oxaloacetate + Propionyl-CoA → CoA + H+ + 2-Methylcitrate | cytosol_0 | 2.3.3.5, 4.1.3.31 | 6666666.524384.peg.844 | -
rxn03060_c0: 2-Hydroxybutane-1,2,3-tricarboxylate hydro-lyase | 2-Methylcitrate ⇌ H2O + cis-2-Methylaconitate | cytosol_0 | 4.2.1.79 | 6666666.524384.peg.841 | -
rxn03061_c0: (2S,3R)-3-Hydroxybutane-1,2,3-tricarboxylate hydro-lyase | Methylisocitrate ⇌ H2O + cis-2-Methylaconitate | cytosol_0 | 4.2.1.99 | 6666666.524384.peg.1882 or 6666666.524384.peg.1644 | -
rxn00670_c0: propanoyl CoA phosphate propanoyltransferase | Phosphate + Propionyl-CoA ⇌ CoA + Propionyl phosphate | cytosol_0 | 2.3.1.-, 2.3.1.222, 2.3.1.8 | 6666666.524384.peg.883 | -
rxn00985_c0: ATP propanoate phosphotransferase | ATP + Propionate ⇌ ADP + Propionyl phosphate | cytosol_0 | 2.7.2.1, 2.7.2.15 | 6666666.524384.peg.884 | -
rxn00669_c0: Propanoate:CoA ligase (ADP-forming) | ATP + CoA + Propionate ⇌ ADP + Phosphate + Propionyl-CoA | cytosol_0 | 6.2.1.13 | 6666666.524384.peg.3779 and unknown gene | -
rxn00532_c0: 3 oxopropanoate NADP plus oxidoreductase CoA malonylating | NADP + CoA + 3-Oxopropanoate ⇌ NADPH + H+ + Malonyl-CoA | cytosol_0 | 1.2.1.-, 1.2.1.18, 1.2.1.75 | 6666666.524384.peg.3304 or 6666666.524384.peg.3505 | -
rxn01995_c0: (S)-Methylmalonyl-CoA hydrolase | H2O + D-methylmalonyl-CoA ⇌ CoA + H+ + Methylmalonate | cytosol_0 | 3.1.2.17 | 6666666.524384.peg.5809 or 6666666.524384.peg.2847 or 6666666.524384.peg.3955 | -
rxn00741_c0: 2-Hydroxybutyrate:NAD+ oxidoreductase | NAD + 2-Hydroxybutyrate ⇌ NADH + H+ + 2-Oxobutyrate | cytosol_0 | 1.1.1.27 | 6666666.524384.peg.5030 or 6666666.524384.peg.2522 | -